A KEGG organism pathway
Organism: Bacillus subtilis subsp. subtilis BAB-1 (Prokaryotes > Bacteria > Bacilli > Bacillus)
Genes are placed on KEGG's reference pathway by orthology. The organism may not use every step.

Genes
* I653_13140: single-strand DNA-specific exonuclease [K07462; EC 3.1.-.-]
* I653_20125: single-strand DNA-binding protein [K03111]
* I653_17725: hypothetical protein [K03111]
* recF (I653_00020): recombination protein F [K03629]
* recO (I653_12150): DNA repair protein RecO [K03584]
* recR (I653_00105): recombination protein RecR [K06187]
* recA (I653_08690): recombinase A [K03553]
* I653_13895: DNA polymerase I [K02335; EC 2.7.7.7]
* ruvA (I653_13205): Holliday junction DNA helicase RuvA [K03550]
* ruvB (I653_13200): Holliday junction DNA helicase RuvB [K03551; EC 5.6.2.4]
* I653_08160: ATP-dependent DNA helicase RecG [K03655; EC 5.6.2.4]
* I653_13065: hypothetical protein [K03581; EC 3.1.11.5]
* dnaE (I653_13965): DNA polymerase III DnaE [K02337; EC 2.7.7.7]
* polC (I653_08520): DNA polymerase III PolC [K03763; EC 2.7.7.7]
* I653_00010: DNA polymerase III subunit beta [K02338; EC 2.7.7.7]
* I653_00095: DNA polymerase III subunits gamma and tau [K02343; EC 2.7.7.7]
* holA (I653_12300): DNA polymerase III subunit delta [K02340; EC 2.7.7.7]
* I653_00155: DNA polymerase III subunit delta' [K02341; EC 2.7.7.7]
* I653_08080: primosome assembly protein PriA [K04066; EC 5.6.2.4]

This pathway is Homologous recombination - Bacillus subtilis subsp. subtilis BAB-1.
KEGG pathway bsy03440
Class: Genetic Information Processing > Replication and repair
